AGORA2 Staphylococcus capitis VCU116: Valine, leucine, and isoleucine metabolism
Organism: Staphylococcus capitis VCU116
41 reactions and 35 genes.

1. (S)-2-methylbutanoyl-CoA:enzyme N6-(dihydrolipoyl)lysine S-(2-methylbutanoyl)transferase (2MEBCOADH), EC 2.3.1.168
   2-methylbutanoyl-CoA(4-) + dihydrolipoamide <=> S-(2-Methylbutanoyl)-dihydrolipoamide + CoA  (cytosol)
   Genes: SEVCU116_RS11375
   MetaNetX MNXR80058

2. 3-methylbutanoyl-CoA:enzyme N6-(dihydrolipoyl)lysine (3MEBCOADH), EC 2.3.1.168
   dihydrolipoamide + Isovaleryl-CoA <=> S-(2-Methylbutanoyl)-dihydrolipoamide + CoA  (cytosol)
   Genes: SEVCU116_RS11375
   MetaNetX MNXR80105

3. LPAMMBT2, EC 1.2.4.4
   2-Methyl-1-hydroxybutyl-TPP + lipoamide <=> S-(2-Methylbutanoyl)-dihydrolipoamide + Thiamine diphosphate  (cytosol)
   Genes: SEVCU116_RS11380 and SEVCU116_RS11385
   MetaNetX MNXR80309

4. Branched-chain alpha-keto acid dehydrogenase, E1 component, beta subunit (EC 1.2.4.4) (3MOBDC2)
   3-methyl-2-oxobutanoate + H+ + Thiamine diphosphate => 2-Methyl-1-hydroxypropyl-TPP + CO2  (cytosol)
   Genes: SEVCU116_RS11385 and SEVCU116_RS11380
   MetaNetX MNXR75110

5. LPAMMPT, EC 1.2.4.4
   2-Methyl-1-hydroxypropyl-TPP + lipoamide <=> S-(2-Methylpropanoyl)-dihydrolipoamide + Thiamine diphosphate  (cytosol)
   Genes: SEVCU116_RS11385 and SEVCU116_RS11380
   MetaNetX MNXR80306

6. 2-methylpropanoyl-coa[c]:enzyme N6-(dihydrolipoyl)lysine (DHLCOALT), EC 2.3.1.168
   dihydrolipoamide + isobutyryl-CoA(4-) <=> S-(2-Methylpropanoyl)-dihydrolipoamide + CoA  (cytosol)
   Genes: SEVCU116_RS11375
   MetaNetX MNXR79575

7. 3 methyl 2 oxopentanoate decarboxylase (3MOPDC2), EC 1.2.4.4
   3-methyl-2-oxopentanoate + H+ + Thiamine diphosphate => 2-Methyl-1-hydroxybutyl-TPP + CO2  (cytosol)
   Genes: SEVCU116_RS11380 and SEVCU116_RS11385
   MetaNetX MNXR80308

8. 4-methyl-2-oxopentanoate decarboxylase (4MOPDC2), EC 1.2.4.4
   4-methyl-2-oxopentanoate + H+ + Thiamine diphosphate => 3-Methyl-1-hydroxybutyl-TPP + CO2  (cytosol)
   Genes: SEVCU116_RS11385 and SEVCU116_RS11380
   MetaNetX MNXR75112

9. LPAMMBT, EC 1.2.4.4
   3-Methyl-1-hydroxybutyl-TPP + lipoamide <=> S-(3-Methylbutanoyl)-dihydrolipoamide + Thiamine diphosphate  (cytosol)
   Genes: SEVCU116_RS11385 and SEVCU116_RS11380
   MetaNetX MNXR80307

10. (S)-2-Aceto-2-hydroxybutanoate pyruvate-lyase (carboxylating) (ACHBPL), EC 2.2.1.6
   2-Oxobutanoate + Hydroxy ethyl Thiamin diphosphate <=> (S)-2-Aceto-2-hydroxybutanoate + Thiamine diphosphate  (cytosol)
   Genes: 904334.4.15_7.peg or 904334.4.16_6.peg
   MetaNetX MNXR79679

11. (S)-2-Aceto-2-hydroxybutanoate isomerase (2AHBUTI), EC 1.1.1.86, 5.4.99.3
   (S)-2-Aceto-2-hydroxybutanoate <=> (R)-3-Hydroxy-3-methyl-2-oxopentanoate  (cytosol)
   Genes: (WP_002436930.1 or SEVCU116_RS00065) or (WP_002436930.1 or SEVCU116_RS00065)
   MetaNetX MNXR76597

12. (R)-2,3-Dihydroxy-3-methylpentanoate:NADP+ oxidoreductase (23DHMPO), EC 1.1.1.86
   (R)-2,3-Dihydroxy-3-methylpentanoate + NADP+ <=> (R)-3-Hydroxy-3-methyl-2-oxopentanoate + H+ + NADPH  (cytosol)
   Genes: (SEVCU116_RS00065 or WP_002436930.1) or (WP_002436930.1 or SEVCU116_RS00065)
   MetaNetX MNXR83171

13. ketol-acid reductoisomerase (2-Acetolactate) (KARA2), EC 1.1.1.86
   (S)-2-Aceto-2-hydroxybutanoate + H+ + NADPH <=> (R)-2,3-Dihydroxy-3-methylpentanoate + NADP+  (cytosol)
   Genes: 904334.4.14.peg

14. Dihydroxy-acid dehydratase (2,3-dihydroxy-3-methylpentanoate) (DHAD2), EC 4.2.1.9
   (R)-2,3-Dihydroxy-3-methylpentanoate => 3-methyl-2-oxopentanoate + H2O  (cytosol)
   Genes: 904334.4.17.peg
   MetaNetX MNXR79704

15. Isoleucine Transaminase (ILETA), EC 2.6.1.42
   2-Oxoglutarate + L-isoleucine <=> 3-methyl-2-oxopentanoate + L-glutamate  (cytosol)
   Genes: 904334.4.1693_18.peg
   Rhea 24804; KEGG R02199; MetaNetX MNXR96228

16. Leucine Transaminase (LEUTA), EC 2.6.1.42, 2.6.1.6, 2.6.1.67
   2-Oxoglutarate + L-leucine <=> 4-methyl-2-oxopentanoate + L-glutamate  (cytosol)
   Genes: 904334.4.1693_18.peg
   Rhea 18324; KEGG R01090; MetaNetX MNXR96229

17. Valine Transaminase (VALTA), EC 2.6.1.42, 2.6.1.6
   2-Oxoglutarate + L-valine <=> 3-methyl-2-oxobutanoate + L-glutamate  (cytosol)
   Genes: 904334.4.1693_18.peg
   KEGG R01214; MetaNetX MNXR96230

18. 3-methyl-2-oxobutanoate synthase (3MOBS), EC 2.3.3.13, 4.1.3.12
   3-Carboxy-3-hydroxy-4-methylpentanoate + CoA + H+ <=> 3-methyl-2-oxobutanoate + Acetyl-CoA + H2O  (cytosol)
   Genes: 904334.4.13.peg
   MetaNetX MNXR3135

19. Valine dehydrogenase (NAD+) (L_VALMOD), EC 1.4.1.23
   H2O + NAD+ + L-valine <=> 3-methyl-2-oxobutanoate + H+ + NADH + Ammonium  (cytosol)
   Genes: 904334.4.1416.peg
   MetaNetX MNXR93715

20. pyruvatethiamin diphosphate acetaldehydetransferase (ACLS_a), EC 2.2.1.6
   H+ + Pyruvate + Thiamine diphosphate => CO2 + Hydroxy ethyl Thiamin diphosphate  (cytosol)
   Genes: (WP_002436253.1 or SEVCU116_RS04060) or (SEVCU116_RS00070 and SEVCU116_RS00075) or SEVCU116_RS08335 or (SEVCU116_RS09615 and SEVCU116_RS09610) or (WP_002432635.1 or WP_002436904.1) or (WP_002436253.1 or SEVCU116_RS04060)
   MetaNetX MNXR73600

21. 2-Acetolactate pyruvate-lyase (carboxylating) (ACLS_b), EC 2.2.1.6
   (S)-2-Acetolactate + Thiamine diphosphate <=> Hydroxy ethyl Thiamin diphosphate + Pyruvate  (cytosol)
   Genes: 904334.4.15_7.peg or 904334.4.16_6.peg
   MetaNetX MNXR70454

22. acetolactate synthase (ACLS), EC 2.2.1.6
   H+ + 2 Pyruvate => (S)-2-Acetolactate + CO2  (cytosol)
   Genes: WP_002436904.1 or WP_002432635.1
   MetaNetX MNXR68259

23. (S)-2-Acetolactate isomerase (ALACI), EC 5.4.99.3, 1.1.1.86
   (S)-2-Acetolactate <=> 2-Oxo-3-hydroxyisovalerate  (cytosol)
   Genes: 904334.4.14.peg
   MetaNetX MNXR74397

24. ketol-acid reductoisomerase (2,3-dihydroxy-3-methylbutanoate) (KARA3), EC 1.1.1.86
   (R)-2,3-Dihydroxy-3-methylbutanoate + NADP+ <=> 2-Oxo-3-hydroxyisovalerate + H+ + NADPH  (cytosol)
   Genes: 904334.4.14.peg
   MetaNetX MNXR74267

25. ketol-acid reductoisomerase (2,3-dihydroxy-3-methylbutanoate) (KARA1), EC 1.1.1.86
   (R)-2,3-Dihydroxy-3-methylbutanoate + NADP+ <=> (S)-2-Acetolactate + H+ + NADPH  (cytosol)
   Genes: 904334.4.14.peg
   MetaNetX MNXR69294

26. Lipoamide synthase (LPAMS), EC 1.2.4.1
   S-Acetyldihydrolipoamide + Thiamine diphosphate => Hydroxy ethyl Thiamin diphosphate + lipoamide  (cytosol)
   Genes: SEVCU116_RS09615 and SEVCU116_RS09610
   MetaNetX MNXR79609

27. (S)-2-methylbutanoyl-CoA:oxygen 2,3-oxidoreductase (ACOAD20), EC 1.3.8.1
   2 2-methylbutanoyl-CoA(4-) + O2 => 2 2-methylcrotonoyl-CoA(4-) + 2 H2O  (cytosol)
   Genes: SEVCU116_RS03155
   MetaNetX MNXR79601

28. acyl-CoA dehydrogenase (Isobutiryl-CoA) (ACOADH2), EC 1.3.8.1
   2 isobutyryl-CoA(4-) + O2 => 2 2-Methylprop-2-enoyl-CoA + 2 H2O  (cytosol)
   Genes: SEVCU116_RS03155
   MetaNetX MNXR428

29. (2S)-alpha-Leucine 2,3-aminomutase (ALAM)
   L-leucine <=> (3R)-beta-Leucine  (cytosol)
   Genes: WP_037579386.1 or SEVCU116_RS09860

30. dihydroxy-acid dehydratase (2,3-dihydroxy-3-methylbutanoate) (DHAD1), EC 4.2.1.9
   (R)-2,3-Dihydroxy-3-methylbutanoate => 3-methyl-2-oxobutanoate + H2O  (cytosol)
   Genes: 904334.4.17.peg
   MetaNetX MNXR68691

31. 3 hydroxyisobutyrate dehydrogenase (HIBD), EC 1.1.1.31
   3-hydroxy-2-methylpropanoate + NAD+ => 2-methyl-3-oxopropanoate + H+ + NADH  (cytosol)
   Genes: WP_002432345.1 or SEVCU116_RS02415
   MetaNetX MNXR2960

32. (2R,3S)-3-methylmalate:NAD+ oxidoreductase (IPMD2)
   D-erythro-3-Methylmalate + NAD+ => 2-Oxobutanoate + CO2 + NADH  (cytosol)
   Genes: 904334.4.12.peg

33. 3-isopropylmalate dehydrogenase (EC 1.1.1.85) (IPMDr)
   3-Carboxy-2-hydroxy-4-methylpentanoate + NAD+ <=> 3-Carboxy-4-methyl-2-oxopentanoate + H+ + NADH  (cytosol)
   Genes: 904334.4.12.peg
   MetaNetX MNXR3132

34. 2-Oxo-4-methyl-3-carboxypentanoate decarboxylation (OMCDC), EC 1.1.1.85
   3-Carboxy-4-methyl-2-oxopentanoate + H+ => 4-methyl-2-oxopentanoate + CO2  (cytosol)
   MetaNetX MNXR3962

35. 3-isopropylmalate dehydratase (IPPMIa), EC 4.2.1.33
   3-Carboxy-2-hydroxy-4-methylpentanoate <=> 2-Isopropylmaleate + H2O  (cytosol)
   Genes: 904334.4.10_16.peg or 904334.4.11_15.peg
   MetaNetX MNXR3134

36. 2-isopropylmalate hydratase (IPPMIb), EC 4.2.1.33
   2-Isopropylmaleate + H2O <=> 3-Carboxy-3-hydroxy-4-methylpentanoate  (cytosol)
   Genes: 904334.4.10_16.peg or 904334.4.11_15.peg
   MetaNetX MNXR3133

37. L-leucine:NAD+ oxidoreductase(deaminating) irreversible (LLEUD)
   H2O + L-leucine + NAD+ => 4-methyl-2-oxopentanoate + H+ + NADH + Ammonium  (cytosol)
   Genes: 904334.4.1416.peg

38. ile-L[c]:nad[c]+ oxidoreductase(deaminating) irreversible (L_ILE3MRi)
   H2O + L-isoleucine + NAD+ => 3-methyl-2-oxopentanoate + H+ + NADH + Ammonium  (cytosol)
   Genes: 904334.4.1416.peg

39. 2-Methylacetyl-CoA thiolase (MACCOAT), EC 2.3.1.16
   2-methylacetoacetyl-CoA(4-) + CoA => Acetyl-CoA + Propanoyl-CoA  (cytosol)
   Genes: SEVCU116_RS08755 or SEVCU116_RS00840
   MetaNetX MNXR342

40. 3-oxoacid CoA-transferase (Succinyl-CoA: acetoacetate) (OCOAT1), EC 2.8.3.5
   Acetoacetate + Succinyl-CoA => Acetoacetyl-CoA + Succinate  (cytosol)
   Genes: SEVCU116_RS00850 or SEVCU116_RS00845

41. L-Valine carboxy-lyase (VALCL)
   H+ + L-valine <=> CO2 + Isobutylamine  (cytosol)
   Genes: WP_037579248.1 or SEVCU116_RS06520